AGORA2 Fusobacterium nucleatum subsp animalis OT 420: Folate metabolism
Organism: Fusobacterium nucleatum subsp animalis OT 420
25 reactions and 17 genes.

- chorismate + L-glutamine => 4-amino-4-deoxychorismate + L-glutamate in the cytosol. 4-amino-4-deoxychorismate synthase (EC 2.6.1.85), encoded by 999414.3.1693_21.peg or 999414.3.1694_22.peg.
- 4-amino-4-deoxychorismate => 4-Aminobenzoate + H+ + Pyruvate in the cytosol. 4-aminobenzoate synthase (EC 4.1.3.38), encoded by 999414.3.1695.peg.
- 2-Amino-4-hydroxy-6-hydroxymethyl-7,8-dihydropteridine + 4-Aminobenzoate => Dihydropteroate + H2O in the cytosol. dihydropteroate synthase (EC 2.5.1.15), encoded by NG73_RS04010.
- ATP + Dihydropteroate + L-glutamate => ADP + 7,8-Dihydrofolate + H+ + phosphate in the cytosol. dihydrofolate synthase (EC 6.3.2.12), encoded by 999414.3.553_11_19.peg.
- 7,8-Dihydrofolate + NADP+ <=> Folate + NADPH in the cytosol. dihydrofolate reductase (EC 1.5.1.3), encoded by NG73_RS01285.
- 7,8-Dihydrofolate + H+ + NADPH <=> NADP+ + 5,6,7,8-Tetrahydrofolate in the cytosol. Dihydrofolate Reductase (EC 1.5.1.3), encoded by 999414.3.2032_12.peg.
- ATP + L-glutamate + 5,6,7,8-Tetrahydrofolate => ADP + H+ + phosphate + Tetrahydrofolyl-[Glu](2) in the cytosol. TetrahydrofolateL-glutamate gamma-ligase (ADP-forming) (EC 6.3.2.17), encoded by 999414.3.553_11_19.peg.
- ATP + Formate + 5,6,7,8-Tetrahydrofolate => 10-Formyltetrahydrofolate + ADP + phosphate in the cytosol. Formate-Tetrahydrofolate Ligase (EC 6.3.2.17), encoded by NG73_RS03400.
- 10-Formyltetrahydrofolate + ATP + 4 L-glutamate => 10-formyltetrahydrofolate-[Glu](5) + ADP + 3 H2O + H+ + phosphate in the cytosol. Folylpolyglutamate Synthetase (10Fthf) (EC 6.3.2.17), encoded by NG73_RS08710 and NG73_RS08710.
- H2O + 5,10-Methenyltetrahydrofolate <=> 10-Formyltetrahydrofolate + H+ in the cytosol. Methenyltetrahydrofolate Cyclohydrolase (EC 3.5.4.9), encoded by NG73_RS03400 or (NG73_RS01940 and NG73_RS01940).
- 5-Formiminotetrahydrofolate + L-glutamate <=> N-Formimidoyl-L-glutamate + H+ + 5,6,7,8-Tetrahydrofolate in the cytosol. Glutamate formiminotransferase (EC 2.1.2.5) @ Glutamate formyltransferase, encoded by NG73_RS08225.
- 2-Amino-4-hydroxy-6-hydroxymethyl-7,8-dihydropteridine diphosphate + 4-Aminobenzoate => Dihydropteroate + Diphosphate in the cytosol. dihydropteroate synthase (EC 2.5.1.15), encoded by 999414.3.1503.peg.
- meso-2,6-Diaminoheptanedioate + H2O + NADP+ <=> H+ + L-2-Amino-6-oxopimelate + NADPH + Ammonium in the cytosol. Meso-diaminopimelate D-dehydrogenase (EC 1.4.1.16), no gene assigned.
- 7,8-dihydroneopterin 3-triphosphate(4-) + H2O => Dihydroneopterin monophosphate + H+ + Diphosphate in the cytosol. Dihydroneopterin triphosphate pyrophosphatase (EC 3.6.1.-), no gene assigned.
- Dihydroneopterin monophosphate + H2O => Dihydroneopterin + phosphate in the cytosol. Dihydroneopterin monophosphate dephosphorylase (EC 3.6.1.-), no gene assigned.
- Dihydroneopterin => 2-Amino-4-hydroxy-6-hydroxymethyl-7,8-dihydropteridine + glycolaldehyde in the cytosol. dihydroneopterin aldolase (EC 4.1.2.25), encoded by 999414.3.1504_7.peg.
- 2-Amino-4-hydroxy-6-hydroxymethyl-7,8-dihydropteridine + ATP => 2-Amino-4-hydroxy-6-hydroxymethyl-7,8-dihydropteridine diphosphate + AMP + H+ in the cytosol. 2-amino-4-hydroxy-6-hydroxymethyldihydropteridine diphosphokinase (EC 2.7.6.3), encoded by 999414.3.1504_7.peg.
- 5-Formiminotetrahydrofolate + 2 H+ <=> 5,10-Methenyltetrahydrofolate + Ammonium in the cytosol. Formiminotetrahydrofolate Cyclodeaminase (Ec 4.3.1.4) (EC 3.2.1.18), encoded by NG73_RS08210.
- 5,10-Methylenetetrahydrofolate + NADP+ <=> 5,10-Methenyltetrahydrofolate + NADPH in the cytosol. Methylenetetrahydrofolate Dehydrogenase (NADP) (EC 1.5.1.5), encoded by NG73_RS01940 and NG73_RS01940.
- 5-formyltetrahydrofolate(2-) + ATP => ADP + 5,10-Methenyltetrahydrofolate + phosphate in the cytosol. 5-Formethyltetrahydrofolate Cyclo-Ligase (EC 6.3.3.2), encoded by NG73_RS09275.
- 5-Methyltetrahydrofolate + NADP+ <=> 2 H+ + 5,10-Methylenetetrahydrofolate + NADPH in the cytosol. methylenetetrahydrofolate reductase NADPH2 (EC 1.5.1.20), encoded by NG73_RS05875.
- GTP + H2O => Formamidopyrimidine nucleoside triphosphate in the cytosol. GTP 7, 8-8, 9-Dihydrolase (EC 3.5.4.16), encoded by NG73_RS04000.
- Formamidopyrimidine nucleoside triphosphate + H2O => 2,5-Diaminopyrimidine nucleoside triphosphate + Formate + H+ in the cytosol. Formamidopyrimidine Nucleoside Triphosphate 7, 8-8, 9-Dihydrolase (EC 3.5.4.16), encoded by NG73_RS04000.
- 2,5-Diaminopyrimidine nucleoside triphosphate => 2,5-Diamino-6-(5-triphosphoryl-3,4-trihydroxy-2-oxopentyl)- amino-4-oxopyrimidine in the cytosol. GTP 7, 8-8, 9-Dihydrolase (EC 3.5.4.16), encoded by NG73_RS04000.
- 7,8-dihydroneopterin 3-triphosphate(4-) + H2O => 2,5-Diamino-6-(5-triphosphoryl-3,4-trihydroxy-2-oxopentyl)- amino-4-oxopyrimidine in the cytosol. 2-Amino-4-Hydroxy-6- (Erythro-1, 2, 3-Trihydroxypropyl) Dihydropteridine Triphosphate 7, 8-8, 9-Dihydrolase (EC 3.5.4.16), encoded by NG73_RS04000.

Genes: 999414.3.1695.peg, 999414.3.1693_21.peg, 999414.3.1694_22.peg, NG73_RS01285, 999414.3.2032_12.peg, 999414.3.553_11_19.peg, 999414.3.1504_7.peg, NG73_RS04010, 999414.3.1503.peg, NG73_RS08210, NG73_RS08710, NG73_RS09275, NG73_RS03400, NG73_RS08225, NG73_RS05875, NG73_RS01940, NG73_RS04000